One subsystem of Lactobacillus aviarius strain UMNLAv5 (Tjmoutinho/Lactobacillus), a genome-scale metabolic model of Ligilactobacillus aviarius: 7 reactions and 6 genes.
The model file names no subsystems; reactions are grouped by the subsystem or pathway that their identifiers have in BiGG, VMH, KEGG or MetaCyc, so a group may be only a fragment of its pathway.

1. alpha,alpha-Trehalose:orthophosphate beta-D-glucosyltransferase, EC 2.4.1.64
   Phosphate + TRHL <=> D-Glucose + beta-D-Glucose 1-phosphate  (cytosol)
   Genes: 1606__SBML_DOT2SBML_DOT__peg_._15

2. Maltose:phosphate 1-beta-D-glucosyltransferase, EC 2.4.1.8
   Phosphate + Maltose <=> D-Glucose + beta-D-Glucose 1-phosphate  (cytosol)
   Genes: 1606__SBML_DOT2SBML_DOT__peg_._15

3. alpha,alpha-Trehalose-6-phosphate phosphoglucohydrolase, EC 3.2.1.122, 3.2.1.93
   H2O + Trehalose 6-phosphate <=> D-Glucose + D-glucose-6-phosphate  (cytosol)
   Genes: 1606__SBML_DOT2SBML_DOT__peg_._1305

4. alpha,alpha-Trehalose glucohydrolase, EC 3.2.1.28
   H2O + TRHL <=> 2 D-Glucose  (cytosol)
   Genes: 1606__SBML_DOT2SBML_DOT__peg_._1005

5. beta-D-Glucose 1-phosphate 1,6-phosphomutase, EC 5.4.2.6
   beta-D-Glucose 1-phosphate <=> beta-D-Glucose 6-phosphate  (cytosol)
   Genes: 1606__SBML_DOT2SBML_DOT__peg_._16 or 1606__SBML_DOT2SBML_DOT__peg_._16

6. sucrose:phosphate alpha-D-glucosyltransferase, EC 2.4.1.7
   Phosphate + Sucrose <=> D-Fructose + Glucose-1-phosphate  (cytosol)
   Genes: 1606__SBML_DOT2SBML_DOT__peg_._1069

7. 3-phospho-D-glyceroyl-phosphate:alpha-D-glucose-1-phosphate 6-phosphotransferase, EC 2.7.1.106
   H+ + Glucose-1-phosphate + 1,3-Bisphospho-D-glycerate <=> 3-Phosphoglycerate + alpha-D-glucose-1,6-biphosphate  (cytosol)
   Genes: 1606__SBML_DOT2SBML_DOT__peg_._1231

Subsystem: Starch and sucrose metabolism